A KEGG organism pathway
Organism: Elioraea tepida (Prokaryotes > Bacteria > Alphaproteobacteria > Elioraea) (part 3 of 3)
Derived from the reference map by orthology, which does not show that the pathway is active here.

Further reactions:
- S-Adenosylmethioninamine + Putrescine <=> Spermidine. S-Adenosylmethioninamine + Putrescine <=> 5'-Methylthioadenosine + Spermidine (R01920, EC 2.5.1.16). Catalysed by spermidine synthase: speE (KO353_03305), KO353_15455.
- sn-Glycerol 3-phosphate <=> Glycerone phosphate. sn-Glycerol 3-phosphate + NAD+ <=> Glycerone phosphate + NADH + H+ (R00842, EC 1.1.1.94). Catalysed by glycerol-3-phosphate dehydrogenase (NAD(P)+): KO353_07655.
- sn-Glycerol 3-phosphate <=> Glycerone phosphate. sn-Glycerol 3-phosphate + NADP+ <=> Glycerone phosphate + NADPH + H+ (R00844, EC 1.1.1.94). Catalysed by glycerol-3-phosphate dehydrogenase (NAD(P)+): KO353_07655.
- sn-Glycerol 3-phosphate <=> Glycerone phosphate. sn-Glycerol 3-phosphate + FAD <=> Glycerone phosphate + FADH2 (R00848, EC 1.1.5.3). Catalysed by glycerol-3-phosphate dehydrogenase: glpD (KO353_15400).
- sn-Glycerol 3-phosphate <=> 1-Acyl-sn-glycerol 3-phosphate. Acyl phosphate + sn-Glycerol 3-phosphate <=> 1-Acyl-sn-glycerol 3-phosphate + Orthophosphate (R12241, EC 2.3.1.275). Catalysed by acyl phosphate:glycerol-3-phosphate acyltransferase: plsY (KO353_01560).
- D-Ribulose 5-phosphate <=> D-Xylulose 5-phosphate (R01529, EC 5.1.3.1). Catalysed by ribulose-phosphate 3-epimerase: KO353_08700.
- 2-Polyprenyl-6-methoxyphenol <=> 2-Polyprenyl-6-methoxy-1,4-benzoquinone. 2-Polyprenyl-6-methoxyphenol + Oxygen <=> 2-Polyprenyl-6-methoxy-1,4-benzoquinone + H2O (R08773, EC 1.14.13.-). Catalysed by 2-octaprenyl-6-methoxyphenol hydroxylase: KO353_07530.
- 2-Polyprenyl-6-methoxy-1,4-benzoquinone <=> 2-Polyprenyl-3-methyl-6-methoxy-1,4-benzoquinone. 2-Polyprenyl-6-methoxy-1,4-benzoquinone + S-Adenosyl-L-methionine <=> 2-Polyprenyl-3-methyl-6-methoxy-1,4-benzoquinone + S-Adenosyl-L-homocysteine (R08774). Catalysed by demethylmenaquinone methyltransferase / 2-methoxy-6-polyprenyl-1,4-benzoquinol methylase: KO353_10565.
- 2-Polyprenyl-3-methyl-6-methoxy-1,4-benzoquinone <=> 2-Polyprenyl-3-methyl-5-hydroxy-6-methoxy-1,4-benzoquinone. 2-Polyprenyl-3-methyl-6-methoxy-1,4-benzoquinone + Reduced acceptor + Oxygen <=> 2-Polyprenyl-3-methyl-5-hydroxy-6-methoxy-1,4-benzoquinone + Acceptor + H2O (R08775, EC 1.14.13.-). Catalysed by 3-demethoxyubiquinol 3-hydroxylase: KO353_06890, KO353_13595.
- D-Fructose 6-phosphate <=> D-Fructose 1,6-bisphosphate. ATP + D-Fructose 6-phosphate <=> ADP + D-Fructose 1,6-bisphosphate (R00756, EC 2.7.1.11). Catalysed by ATP-dependent phosphofructokinase / diphosphate-dependent phosphofructokinase: KO353_14900.
- D-Fructose 1,6-bisphosphate <=> Glycerone phosphate + D-Glyceraldehyde 3-phosphate (R01068, EC 4.1.2.13). Catalysed by fructose-bisphosphate aldolase, class I: KO353_04310.
- D-Glyceraldehyde 3-phosphate <=> Glycerone phosphate (R01015, EC 5.3.1.1). Catalysed by triosephosphate isomerase (TIM): tpiA (KO353_00750).
- D-Glyceraldehyde 3-phosphate <=> 3-Phospho-D-glyceroyl phosphate. D-Glyceraldehyde 3-phosphate + Orthophosphate + NAD+ <=> 3-Phospho-D-glyceroyl phosphate + NADH + H+ (R01061, EC 1.2.1.12). Catalysed by glyceraldehyde 3-phosphate dehydrogenase (phosphorylating): gap (KO353_14050).
- D-Glyceraldehyde 3-phosphate + D-Fructose 6-phosphate <=> D-Erythrose 4-phosphate + D-Xylulose 5-phosphate. D-Fructose 6-phosphate + D-Glyceraldehyde 3-phosphate <=> D-Erythrose 4-phosphate + D-Xylulose 5-phosphate (R01067, EC 2.2.1.1). Catalysed by transketolase: KO353_01725, KO353_01730, KO353_05480, tkt (KO353_14055).
- D-Glyceraldehyde 3-phosphate + Sedoheptulose 7-phosphate <=> D-Xylulose 5-phosphate + D-Ribose 5-phosphate. Sedoheptulose 7-phosphate + D-Glyceraldehyde 3-phosphate <=> D-Ribose 5-phosphate + D-Xylulose 5-phosphate (R01641, EC 2.2.1.1). Catalysed by transketolase: KO353_01725, KO353_01730, KO353_05480, tkt.
- D-Ribose 5-phosphate <=> 5-Phospho-alpha-D-ribose 1-diphosphate. ATP + D-Ribose 5-phosphate <=> AMP + 5-Phospho-alpha-D-ribose 1-diphosphate (R01049, EC 2.7.6.1). Catalysed by ribose-phosphate pyrophosphokinase: KO353_06485.
- D-Ribose 5-phosphate <=> D-Ribulose 5-phosphate (R01056, EC 5.3.1.6). Catalysed by ribose 5-phosphate isomerase B: rpiB (KO353_02205).
- D-Glyceraldehyde 3-phosphate + Sedoheptulose 7-phosphate <=> D-Erythrose 4-phosphate + D-Fructose 6-phosphate. Sedoheptulose 7-phosphate + D-Glyceraldehyde 3-phosphate <=> D-Erythrose 4-phosphate + D-Fructose 6-phosphate (R08575, EC 2.2.1.2). Catalysed by transaldolase: fsa (KO353_08170).
- D-Fructose 6-phosphate <=> D-Fructose 1,6-bisphosphate. D-Fructose 1,6-bisphosphate + H2O <=> D-Fructose 6-phosphate + Orthophosphate (R00762, EC 3.1.3.11). Catalysed by fructose-1,6-bisphosphatase II / sedoheptulose-1,7-bisphosphatase: glpX (KO353_00525).
- D-Fructose 6-phosphate <=> D-Fructose 1,6-bisphosphate. Diphosphate + D-Fructose 6-phosphate <=> Orthophosphate + D-Fructose 1,6-bisphosphate (R00764, EC 2.7.1.90). Catalysed by ATP-dependent phosphofructokinase / diphosphate-dependent phosphofructokinase: KO353_14900.
- 2-Oxoadipate <=> Glutaryl-CoA. 2-Oxoadipate + CoA + NAD+ <=> Glutaryl-CoA + CO2 + NADH + H+ (R01933, EC 1.2.1.-). Catalysed by dihydrolipoyl dehydrogenase: lpdA; 2-oxoglutarate dehydrogenase E2 component (dihydrolipoamide succinyltransferase): odhB.
- Glutaryl-CoA <=> Crotonoyl-CoA. Glutaryl-CoA + Electron-transferring flavoprotein <=> Crotonoyl-CoA + Reduced electron-transferring flavoprotein + CO2 (R02488, EC 1.3.8.6). Catalysed by glutaryl-CoA dehydrogenase: KO353_11450.
- Indole <=> L-Tryptophan. L-Serine + Indole <=> L-Tryptophan + H2O (R00674, EC 4.2.1.20). Catalysed by tryptophan synthase alpha chain: trpA; tryptophan synthase beta chain: trpB.
- S-Adenosyl-L-methionine <=> S-Adenosylmethioninamine. S-Adenosyl-L-methionine + H+ <=> S-Adenosylmethioninamine + CO2 (R00178, EC 4.1.1.50). Catalysed by S-adenosylmethionine decarboxylase: speD (KO353_03310).
- L-Arginine <=> Urea + L-Ornithine. L-Arginine + H2O <=> L-Ornithine + Urea (R00551, EC 3.5.3.1). Catalysed by arginase: KO353_08180.
- Urea-1-carboxylate <=> CO2. Urea-1-carboxylate + H2O <=> 2 CO2 + 2 Ammonia (R00005, EC 3.5.1.54). Catalysed by allophanate hydrolase: atzF (KO353_06730).
- Prephenate <=> 3-(4-Hydroxyphenyl)pyruvate. Prephenate + NAD+ <=> 3-(4-Hydroxyphenyl)pyruvate + CO2 + NADH + H+ (R01728, EC 1.3.1.12). Catalysed by cyclohexadieny/prephenate dehydrogenase: KO353_10390.
- Isocitrate <=> Oxalosuccinate. Isocitrate + NADP+ <=> Oxalosuccinate + NADPH + H+ (R01899, EC 1.1.1.42). Catalysed by isocitrate dehydrogenase: KO353_05095.
- Oxalosuccinate <=> 2-Oxoglutarate. Oxalosuccinate <=> 2-Oxoglutarate + CO2 (R00268, EC 1.1.1.42). Catalysed by isocitrate dehydrogenase: KO353_05095.
- (S)-Malate <=> Fumarate. (S)-Malate <=> Fumarate + H2O (R01082, EC 4.2.1.2). Catalysed by fumarate hydratase, class I: KO353_04815.
- alpha-D-Glucose 6-phosphate <=> beta-D-Glucose 6-phosphate (R02739, EC 5.3.1.9). Catalysed by glucose-6-phosphate isomerase: pgi (KO353_10310).
- alpha-D-Glucose 6-phosphate <=> beta-D-Fructose 6-phosphate (R02740, EC 5.3.1.9). Catalysed by glucose-6-phosphate isomerase: pgi.
- alpha-D-Glucose 6-phosphate <=> D-Fructose 6-phosphate (R13199, EC 5.3.1.9). Catalysed by glucose-6-phosphate isomerase: pgi.
- D-Glucono-1,5-lactone <=> D-Gluconic acid. D-Glucono-1,5-lactone + H2O <=> D-Gluconic acid (R01519, EC 3.1.1.17). Catalysed by gluconolactonase: KO353_15985, KO353_15990.
- D-Glucose 6-phosphate <=> D-Fructose 6-phosphate (R00771, EC 5.3.1.9). Catalysed by glucose-6-phosphate isomerase: pgi.
- 1D-myo-Inositol 3-phosphate <=> myo-Inositol. 1D-myo-Inositol 3-phosphate + H2O <=> myo-Inositol + Orthophosphate (R01187, EC 3.1.3.25). Catalysed by myo-inositol-1(or 4)-monophosphatase: KO353_05145, KO353_10730.
- myo-Inositol <=> 2,4,6/3,5-Pentahydroxycyclohexanone. myo-Inositol + NAD+ <=> 2,4,6/3,5-Pentahydroxycyclohexanone + NADH + H+ (R01183, EC 1.1.1.18). Catalysed by myo-inositol 2-dehydrogenase / D-chiro-inositol 1-dehydrogenase: iolG (KO353_10740).
- Starch <=> D-Glucose 1-phosphate. Starch + Orthophosphate <=> Amylose + D-Glucose 1-phosphate (R02111, EC 2.4.1.1). Catalysed by glycogen phosphorylase: KO353_09205; 4-alpha-glucanotransferase: malQ (KO353_06870).
- 1-Hydroxy-1,2-dihydrolycopene <=> 3,4-Dihydroanhydrorhodovibrin. 1-Hydroxy-1,2-dihydrolycopene + S-Adenosyl-L-methionine <=> 3,4-Dihydroanhydrorhodovibrin + S-Adenosyl-L-homocysteine (R07527, EC 2.1.1.210). Catalysed by demethylspheroidene O-methyltransferase: KO353_03085.
- 3,4-Dihydroanhydrorhodovibrin <=> 3',4'-Dihydrorhodovibrin. 3,4-Dihydroanhydrorhodovibrin + H2O <=> 3',4'-Dihydrorhodovibrin (R07528, EC 4.2.1.131). Catalysed by carotenoid 1,2-hydratase: KO353_03100.
- 3',4'-Dihydrorhodovibrin <=> 3,4,3',4'-Tetrahydrospirilloxanthin. 3',4'-Dihydrorhodovibrin + S-Adenosyl-L-methionine <=> 3,4,3',4'-Tetrahydrospirilloxanthin + S-Adenosyl-L-homocysteine (R07529, EC 2.1.1.210). Catalysed by demethylspheroidene O-methyltransferase: KO353_03085.
- L-Homoserine <=> O-Succinyl-L-homoserine. Succinyl-CoA + L-Homoserine <=> CoA + O-Succinyl-L-homoserine (R01777, EC 2.3.1.46). Catalysed by homoserine O-acetyltransferase/O-succinyltransferase: KO353_10375.
- O-Succinyl-L-homoserine <=> Succinate + L-Cystathionine. O-Succinyl-L-homoserine + L-Cysteine <=> L-Cystathionine + Succinate (R03260, EC 2.5.1.48). Catalysed by cystathionine gamma-synthase: KO353_10590.
- Succinate <=> Succinyl-CoA. ATP + Succinate + CoA <=> ADP + Orthophosphate + Succinyl-CoA (R00405, EC 6.2.1.5). Catalysed by succinyl-CoA synthetase alpha subunit: sucD (KO353_10175); succinyl-CoA synthetase beta subunit: sucC (KO353_10180).
- Succinate <=> Fumarate. Quinone + Succinate <=> Hydroquinone + Fumarate (R02164, EC 1.3.5.1). Catalysed by succinate dehydrogenase flavoprotein subunit: KO353_09135; succinate dehydrogenase iron-sulfur subunit: KO353_09130; succinate dehydrogenase cytochrome b subunit: sdhC (KO353_09145); succinate dehydrogenase membrane anchor subunit: sdhD (KO353_09140); succinate dehydrogenase flavoprotein subunit: KO353_01275; succinate dehydrogenase iron-sulfur subunit: KO353_01305; succinate dehydrogenase subunit C: KO353_01300; succinate dehydrogenase subunit D: sdhC (KO353_01295).
- L-Threonine <=> Glycine. L-Threonine <=> Glycine + Acetaldehyde (R00751, EC 4.1.2.48). Catalysed by threonine aldolase: KO353_00850, KO353_03765.
- L-Threonine <=> 2-Oxobutanoate. L-Threonine <=> 2-Oxobutanoate + Ammonia (R00996, EC 4.3.1.19). Catalysed by threonine dehydratase: KO353_00320, KO353_05430, KO353_13355.
- Chlorobactene <=> Hydroxychlorobactene. Chlorobactene + H2O <=> Hydroxychlorobactene (R07543, EC 4.2.1.131). Catalysed by carotenoid 1,2-hydratase: KO353_03100.
- Penicillin <=> 6-Aminopenicillanate. Penicillin + H2O <=> Carboxylate + 6-Aminopenicillanate (R02170, EC 3.5.1.11). Catalysed by penicillin G amidase: KO353_02295.
- Fe-coproporphyrin III <=> Coproporphyrin III. Fe-coproporphyrin III + 2 H+ <=> Coproporphyrin III + Fe2+ (R11329, EC 4.99.1.9). Catalysed by protoporphyrin/coproporphyrin ferrochelatase: hemH.
- Aminofructose 6-phosphate <=> Iminoerythrose 4-phosphate. Aminofructose 6-phosphate + D-Ribose 5-phosphate <=> Iminoerythrose 4-phosphate + Sedoheptulose 7-phosphate (R06590, EC 2.2.1.1). Catalysed by transketolase: KO353_01725, KO353_01730, KO353_05480, tkt.
- AMP <=> ADP. ATP + AMP <=> 2 ADP (R00127, EC 2.7.4.3). Catalysed by adenylate kinase: KO353_12250.
- IMP <=> 1-(5'-Phosphoribosyl)-5-formamido-4-imidazolecarboxamide. IMP + H2O <=> 1-(5'-Phosphoribosyl)-5-formamido-4-imidazolecarboxamide (R01127, EC 3.5.4.10). Catalysed by phosphoribosylaminoimidazolecarboxamide formyltransferase / IMP cyclohydrolase: purH (KO353_08680).
- IMP <=> Xanthosine 5'-phosphate. IMP + NAD+ + H2O <=> Xanthosine 5'-phosphate + NADH + H+ (R01130, EC 1.1.1.205). Catalysed by IMP dehydrogenase: guaB (KO353_00400).
- Xanthosine 5'-phosphate <=> Xanthine. Xanthosine 5'-phosphate + Diphosphate <=> Xanthine + 5-Phospho-alpha-D-ribose 1-diphosphate (R02142, EC 2.4.2.22). Catalysed by xanthine phosphoribosyltransferase: gpt (KO353_00930).
- Xanthosine 5'-phosphate <=> Xanthosine. Xanthosine 5'-phosphate + H2O <=> Xanthosine + Orthophosphate (R02719, EC 3.1.3.5). Catalysed by 5'/3'-nucleotidase: surE (KO353_01460); 5'-nucleotidase / UDP-sugar diphosphatase: KO353_02025.
- Sulfate <=> Adenylyl sulfate. ATP + Sulfate <=> Diphosphate + Adenylyl sulfate (R00529, EC 2.7.7.4). Catalysed by sulfate adenylyltransferase subunit 2: cysD (KO353_06645).
- L-Asparagine <=> L-Aspartate. ATP + L-Aspartate + L-Glutamine + H2O <=> AMP + Diphosphate + L-Asparagine + L-Glutamate (R00578, EC 6.3.5.4). Catalysed by asparagine synthase (glutamine-hydrolysing): asnB (KO353_05735), asnB (KO353_07435), asnB (KO353_08690), asnB (KO353_09525).
- N-Acetylornithine <=> L-Ornithine. N-Acetylornithine + H2O <=> Acetate + L-Ornithine (R00669, EC 3.5.1.16). Catalysed by acetylornithine deacetylase: KO353_00880, KO353_06100.
- Ethanol <=> Acetaldehyde. Ethanol + NAD+ <=> Acetaldehyde + NADH + H+ (R00754, EC 1.1.1.1). Catalysed by alcohol dehydrogenase: KO353_11390; alcohol dehydrogenase, propanol-preferring: KO353_11390, KO353_13630.
- 5-Phosphoribosylamine <=> 5-Phospho-alpha-D-ribose 1-diphosphate. 5-Phosphoribosylamine + Diphosphate + L-Glutamate <=> L-Glutamine + 5-Phospho-alpha-D-ribose 1-diphosphate + H2O (R01072, EC 2.4.2.14). Catalysed by amidophosphoribosyltransferase: KO353_09440.
- L-Leucine <=> 4-Methyl-2-oxopentanoate. L-Leucine + 2-Oxoglutarate <=> 4-Methyl-2-oxopentanoate + L-Glutamate (R01090, EC 2.6.1.42). Catalysed by branched-chain amino acid aminotransferase: KO353_06560.
- Butanoyl-CoA <=> Crotonoyl-CoA. Butanoyl-CoA + FAD <=> FADH2 + Crotonoyl-CoA (R01175, EC 1.3.8.1, 1.3.8.7). Catalysed by butyryl-CoA dehydrogenase: KO353_16105; acyl-CoA dehydrogenase: KO353_12910.
- Phenyllactate <=> Phenylpyruvate. Phenyllactate + NAD+ <=> Phenylpyruvate + NADH + H+ (R01370, EC 1.1.1.237). Catalysed by hydroxycarboxylate dehydrogenase B: KO353_01085, KO353_03675, KO353_05605.
- Phenyllactate <=> Phenylpyruvate. Phenyllactate + NADP+ <=> Phenylpyruvate + NADPH + H+ (R01371, EC 1.1.1.237). Catalysed by hydroxycarboxylate dehydrogenase B: KO353_01085, KO353_03675, KO353_05605.
- Apo-[acyl-carrier protein] <=> Acyl-carrier protein. CoA + Apo-[acyl-carrier protein] <=> Adenosine 3',5'-bisphosphate + Acyl-carrier protein (R01625, EC 2.7.8.7). Catalysed by holo-[acyl-carrier protein] synthase: acpS (KO353_02330).
- N-Acetylornithine <=> N-Acetyl-L-glutamate 5-semialdehyde. N-Acetylornithine + 2-Oxoglutarate <=> N-Acetyl-L-glutamate 5-semialdehyde + L-Glutamate (R02283, EC 2.6.1.11). Catalysed by acetylornithine/N-succinyldiaminopimelate aminotransferase: KO353_08725.
- (S)-3-Hydroxybutanoyl-CoA <=> Crotonoyl-CoA. (S)-3-Hydroxybutanoyl-CoA <=> Crotonoyl-CoA + H2O (R03026, EC 4.2.1.17). Catalysed by enoyl-CoA hydratase: KO353_10575.
- (S)-2-Methylbutanoyl-CoA <=> 2-Methylbut-2-enoyl-CoA. (S)-2-Methylbutanoyl-CoA + Acceptor <=> 2-Methylbut-2-enoyl-CoA + Reduced acceptor (R03172, EC 1.3.8.1, 1.3.8.7). Catalysed by butyryl-CoA dehydrogenase: KO353_16105; acyl-CoA dehydrogenase: KO353_12910.
- (R)-3-(4-Hydroxyphenyl)lactate <=> 3-(4-Hydroxyphenyl)pyruvate. (R)-3-(4-Hydroxyphenyl)lactate + NAD+ <=> 3-(4-Hydroxyphenyl)pyruvate + NADH + H+ (R03337, EC 1.1.1.237). Catalysed by hydroxycarboxylate dehydrogenase B: KO353_01085, KO353_03675, KO353_05605.
- (R)-3-(4-Hydroxyphenyl)lactate <=> 3-(4-Hydroxyphenyl)pyruvate. (R)-3-(4-Hydroxyphenyl)lactate + NADP+ <=> 3-(4-Hydroxyphenyl)pyruvate + NADPH + H+ (R03339, EC 1.1.1.237). Catalysed by hydroxycarboxylate dehydrogenase B: KO353_01085, KO353_03675, KO353_05605.
- 5-Phosphoribosylamine <=> 5'-Phosphoribosylglycinamide. ATP + 5-Phosphoribosylamine + Glycine <=> ADP + Orthophosphate + 5'-Phosphoribosylglycinamide (R04144, EC 6.3.4.13). Catalysed by phosphoribosylamine---glycine ligase: purD (KO353_10610).
- 5'-Phosphoribosylglycinamide <=> 5'-Phosphoribosyl-N-formylglycinamide. 10-Formyltetrahydrofolate + 5'-Phosphoribosylglycinamide <=> Tetrahydrofolate + 5'-Phosphoribosyl-N-formylglycinamide (R04325, EC 2.1.2.2). Catalysed by phosphoribosylglycinamide formyltransferase 1: KO353_08885.
- 5'-Phosphoribosyl-N-formylglycinamide <=> 2-(Formamido)-N1-(5'-phosphoribosyl)acetamidine. ATP + 5'-Phosphoribosyl-N-formylglycinamide + L-Glutamine + H2O <=> ADP + Orthophosphate + 2-(Formamido)-N1-(5'-phosphoribosyl)acetamidine + L-Glutamate (R04463, EC 6.3.5.3). Catalysed by phosphoribosylformylglycinamidine synthase subunit PurS: purS (KO353_04735); phosphoribosylformylglycinamidine synthase subunit PurQ / glutaminase: purQ; phosphoribosylformylglycinamidine synthase subunit PurL: purL (KO353_12535).
- 2-(Formamido)-N1-(5'-phosphoribosyl)acetamidine <=> Aminoimidazole ribotide. ATP + 2-(Formamido)-N1-(5'-phosphoribosyl)acetamidine <=> ADP + Orthophosphate + Aminoimidazole ribotide (R04208, EC 6.3.3.1). Catalysed by phosphoribosylformylglycinamidine cyclo-ligase: purM (KO353_08880).
- Aminoimidazole ribotide <=> 5-Carboxyamino-1-(5-phospho-D-ribosyl)imidazole. ATP + Aminoimidazole ribotide + HCO3- <=> ADP + Orthophosphate + 5-Carboxyamino-1-(5-phospho-D-ribosyl)imidazole (R07404, EC 6.3.4.18). Catalysed by 5-(carboxyamino)imidazole ribonucleotide synthase: KO353_14885.
- 5-Carboxyamino-1-(5-phospho-D-ribosyl)imidazole <=> 1-(5-Phospho-D-ribosyl)-5-amino-4-imidazolecarboxylate (R07405, EC 5.4.99.18). Catalysed by 5-(carboxyamino)imidazole ribonucleotide mutase: purE (KO353_14890).
- 1-(5-Phospho-D-ribosyl)-5-amino-4-imidazolecarboxylate <=> 1-(5'-Phosphoribosyl)-5-amino-4-(N-succinocarboxamide)-imidazole. ATP + 1-(5-Phospho-D-ribosyl)-5-amino-4-imidazolecarboxylate + L-Aspartate <=> ADP + Orthophosphate + 1-(5'-Phosphoribosyl)-5-amino-4-(N-succinocarboxamide)-imidazole (R04591, EC 6.3.2.6). Catalysed by phosphoribosylaminoimidazole-succinocarboxamide synthase: KO353_04730.
- 1-(5'-Phosphoribosyl)-5-amino-4-(N-succinocarboxamide)-imidazole <=> 1-(5'-Phosphoribosyl)-5-amino-4-imidazolecarboxamide. 1-(5'-Phosphoribosyl)-5-amino-4-(N-succinocarboxamide)-imidazole <=> Fumarate + 1-(5'-Phosphoribosyl)-5-amino-4-imidazolecarboxamide (R04559, EC 4.3.2.2). Catalysed by adenylosuccinate lyase: KO353_04715.
- 1-(5'-Phosphoribosyl)-5-amino-4-imidazolecarboxamide <=> 1-(5'-Phosphoribosyl)-5-formamido-4-imidazolecarboxamide. 10-Formyltetrahydrofolate + 1-(5'-Phosphoribosyl)-5-amino-4-imidazolecarboxamide <=> Tetrahydrofolate + 1-(5'-Phosphoribosyl)-5-formamido-4-imidazolecarboxamide (R04560, EC 2.1.2.3). Catalysed by phosphoribosylaminoimidazolecarboxamide formyltransferase / IMP cyclohydrolase: purH.
- (2S,3S)-3-Hydroxy-2-methylbutanoyl-CoA <=> 2-Methylbut-2-enoyl-CoA. (2S,3S)-3-Hydroxy-2-methylbutanoyl-CoA <=> 2-Methylbut-2-enoyl-CoA + H2O (R04204, EC 4.2.1.17). Catalysed by enoyl-CoA hydratase: KO353_10575.
- 2-Octaprenyl-6-methoxy-1,4-benzoquinone <=> 2-Octaprenyl-3-methyl-6-methoxy-1,4-benzoquinone. 2-Octaprenyl-6-methoxy-1,4-benzoquinone + S-Adenosyl-L-methionine <=> 2-Octaprenyl-3-methyl-6-methoxy-1,4-benzoquinone + S-Adenosyl-L-homocysteine (R04990). Catalysed by demethylmenaquinone methyltransferase / 2-methoxy-6-polyprenyl-1,4-benzoquinol methylase: KO353_10565.
- 2-Octaprenyl-3-methyl-5-hydroxy-6-methoxy-1,4-benzoquinone <=> Ubiquinone-8. 2-Octaprenyl-3-methyl-5-hydroxy-6-methoxy-1,4-benzoquinone + S-Adenosyl-L-methionine <=> Ubiquinone-8 + S-Adenosyl-L-homocysteine (R05614, EC 2.1.1.64). Catalysed by 2-polyprenyl-6-hydroxyphenyl methylase / 3-demethylubiquinone-9 3-methyltransferase: ubiG.
- Protochlorophyllide <=> Divinylprotochlorophyllide. Divinylprotochlorophyllide + 2 H+ <=> Protochlorophyllide (R06271). Catalysed by divinyl protochlorophyllide a 8-vinyl-reductase: bchJ (KO353_03105).
- Chlorophyllide <=> Protochlorophyllide. Chlorophyllide + Oxidized ferredoxin + 2 ADP + 2 Orthophosphate <=> Protochlorophyllide + Reduced ferredoxin + 2 ATP + 2 H2O (R06282, EC 1.3.7.7). Catalysed by light-independent protochlorophyllide reductase subunit L: bchL (KO353_02810); light-independent protochlorophyllide reductase subunit N: KO353_02795; light-independent protochlorophyllide reductase subunit B: KO353_02800.
- Chlorophyllide <=> Chlorophyll a. Chlorophyllide + Phytyl diphosphate <=> Chlorophyll a + Diphosphate (R06284, EC 2.5.1.62). Catalysed by chlorophyll/bacteriochlorophyll a synthase: chlG (KO353_02775).
- Chlorophyllide b <=> Chlorophyll b. Chlorophyllide b + Phytyl diphosphate <=> Chlorophyll b + Diphosphate (R09067, EC 2.5.1.62). Catalysed by chlorophyll/bacteriochlorophyll a synthase: chlG.
- Chlorophyllide <=> 3-Vinylbacteriochlorophyllide a. Chlorophyllide + 2 Reduced ferredoxin + ATP + H2O + 2 H+ <=> 3-Vinylbacteriochlorophyllide a + 2 Oxidized ferredoxin + ADP + Orthophosphate (R09053, EC 1.3.7.15). Catalysed by 3,8-divinyl chlorophyllide a/chlorophyllide a reductase subunit X: KO353_03075; 3,8-divinyl chlorophyllide a/chlorophyllide a reductase subunit Y: bchY (KO353_03070); 3,8-divinyl chlorophyllide a/chlorophyllide a reductase subunit Z: bchZ (KO353_03065).
- 3-Vinylbacteriochlorophyllide a <=> 3-Hydroxyethylbacteriochlorophyllide a. 3-Vinylbacteriochlorophyllide a + H2O <=> 3-Hydroxyethylbacteriochlorophyllide a (R09054, EC 4.2.1.165). Catalysed by 3-vinyl bacteriochlorophyllide hydratase: bchF (KO353_02790).
- 3-Hydroxyethylbacteriochlorophyllide a <=> Bacteriochlorophyllide a. 3-Hydroxyethylbacteriochlorophyllide a + NAD+ <=> Bacteriochlorophyllide a + NADH + H+ (R09055, EC 1.1.1.396). Catalysed by bacteriochlorophyllide a dehydrogenase: bchC (KO353_03080).
- Bacteriochlorophyllide a <=> Geranylgeranyl bacteriochlorophyllide a. Geranylgeranyl diphosphate + Bacteriochlorophyllide a <=> Geranylgeranyl bacteriochlorophyllide a + Diphosphate (R11514, EC 2.5.1.133). Catalysed by chlorophyll/bacteriochlorophyll a synthase: chlG.
- Chlorophyllide <=> 3-Hydroxyethylchlorophyllide a. Chlorophyllide + H2O <=> 3-Hydroxyethylchlorophyllide a (R09059, EC 4.2.1.165). Catalysed by 3-vinyl bacteriochlorophyllide hydratase: bchF.
- 3-Hydroxyethylchlorophyllide a <=> 3-Hydroxyethylbacteriochlorophyllide a. 3-Hydroxyethylchlorophyllide a + 2 Reduced ferredoxin + ATP + H2O + 2 H+ <=> 3-Hydroxyethylbacteriochlorophyllide a + 2 Oxidized ferredoxin + ADP + Orthophosphate (R09060, EC 1.3.7.15). Catalysed by 3,8-divinyl chlorophyllide a/chlorophyllide a reductase subunit X: KO353_03075; 3,8-divinyl chlorophyllide a/chlorophyllide a reductase subunit Y: bchY; 3,8-divinyl chlorophyllide a/chlorophyllide a reductase subunit Z: bchZ.
- Bacteriochlorophyll a <=> Geranylgeranyl bacteriochlorophyllide a. Bacteriochlorophyll a + 3 NADP+ <=> Geranylgeranyl bacteriochlorophyllide a + 3 NADPH + 3 H+ (R11226, EC 1.3.1.111). Catalysed by geranylgeranyl diphosphate/geranylgeranyl-bacteriochlorophyllide a reductase: KO353_02765.
- UDP-glucose <=> D-Glucose 1-phosphate. UTP + D-Glucose 1-phosphate <=> Diphosphate + UDP-glucose (R00289, EC 2.7.7.9). Catalysed by UTP--glucose-1-phosphate uridylyltransferase: galU (KO353_11560).
- D-Fructose <=> D-Fructose 6-phosphate. ATP + D-Fructose <=> ADP + D-Fructose 6-phosphate (R00760, EC 2.7.1.4). Catalysed by fructokinase: KO353_11965.
- UDP-glucose <=> alpha,alpha'-Trehalose 6-phosphate. UDP-glucose + alpha-D-Glucose 6-phosphate <=> UDP + alpha,alpha'-Trehalose 6-phosphate (R02737, EC 2.4.1.15). Catalysed by trehalose 6-phosphate synthase: KO353_01605.
- alpha,alpha'-Trehalose 6-phosphate <=> alpha,alpha-Trehalose. alpha,alpha'-Trehalose 6-phosphate + H2O <=> alpha,alpha-Trehalose + Orthophosphate (R02778, EC 3.1.3.12). Catalysed by trehalose 6-phosphate phosphatase: otsB (KO353_01595).
- Prephytoene diphosphate <=> all-trans-Phytoene + Diphosphate (R07270, EC 2.5.1.32). Catalysed by 15-cis-phytoene synthase: KO353_01490, KO353_03120.
- Enzyme N6-(dihydrolipoyl)lysine + NAD+ <=> Enzyme N6-(lipoyl)lysine + NADH + H+ (R07618, EC 1.8.1.4). Catalysed by dihydrolipoyl dehydrogenase: lpdA.

Other genes on the map:
- ppdK (KO353_06170): pyruvate, phosphate dikinase [K01006; EC 2.7.9.1]
- plsX (KO353_02130): phosphate acyltransferase PlsX [K03621; EC 2.3.1.274]
- KO353_14330: C45 family peptidase [K19200]

Name of this pathway: Biosynthesis of secondary metabolites - Elioraea tepida
KEGG pathway elio01110

Modules complete in this genome:
- Valine/isoleucine biosynthesis, pyruvate => valine / 2-oxobutanoate => isoleucine (M00019)
- Cysteine biosynthesis, serine => cysteine (M00021)
- Tryptophan biosynthesis, chorismate => tryptophan (M00023)
- C10-C20 isoprenoid biosynthesis, bacteria (M00364)
- Histidine biosynthesis, PRPP => histidine (M00026)
- Threonine biosynthesis, aspartate => homoserine => threonine (M00018)
- C5 isoprenoid biosynthesis, non-mevalonate pathway (M00096)
- Lycopene biosynthesis, geranylgeranyl-PP => lycopene (M00097)
- Leucine biosynthesis, 2-oxoisovalerate => 2-oxoisocaproate (M00432)
- Spirilloxanthin biosynthesis, bacteria, lycopene => spirilloxanthin (M01039)
